One subsystem of SRR9222181.asm1 (Gibbons-Lab/2021_microbiome_course_data), a genome-scale metabolic model of an organism or community that the file does not name: 4 reactions and 3 genes.
The model file names no subsystems; reactions are grouped by the subsystem or pathway that their identifiers have in BiGG, VMH, KEGG or MetaCyc, so a group may be only a fragment of its pathway.

- 7,8-Dihydrofolate + H+ + NADH → NAD+ + 5,6,7,8-Tetrahydrofolate in the cytosol. Dihydrofolate reductase (NAD+) (EC 1.5.1.3), encoded by k141_360_8 or k141_360_9.
- S Aminomethyldihydrolipoylprotein CH6NS2X + 5,6,7,8-Tetrahydrofolate → Dihydrolipolprotein H2S2X + 5,10-Methylenetetrahydrofolate + Ammonium in the cytosol. Glycine cleavage complex (EC 2.1.2.10), no gene assigned.
- Reduced ferredoxin + 3 H+ + 5,10-Methylenetetrahydrofolate → 5-Methyltetrahydrofolate + Oxidized ferredoxin in the cytosol. MRF, no gene assigned.
- N1-(5-Phospho-D-ribosyl)glycinamide + H2O + 5,10-Methenyltetrahydrofolate → N2-Formyl-N1-(5-phospho-D-ribosyl)glycinamide + 2 H+ + 5,6,7,8-Tetrahydrofolate in the cytosol. FGFT_1, encoded by k141_572_7.

Genes: k141_360_8, k141_360_9, k141_572_7

Subsystem: One carbon pool by folate